Glutathione metabolism in Yersinia enterocolitica subsp palearctica 647 5307
Subsystem of AGORA2 Yersinia enterocolitica subsp palearctica 647 5307, a genome-scale metabolic model of Yersinia enterocolitica subsp palearctica 647 5307, version 2.01. It holds 12 reactions and 22 genes.

reaction | equation | compartment | EC | gene rule | PMID
(5-Glutamyl)-peptide:amino-acid 5-glutamyltransferase | L-3-Cyanoalanine + L-glutamate + H+ <-> gamma-Glutamyl-beta-cyanoalanine + H2O | cytosol | 2.3.2.2 | YEPA_RS17375 or YEPA_RS17025 | -
(5-Glutamyl)-peptide:amino-acid 5-glutamyltransferase | L-3-Cyanoalanine + L-glutamate + 2 H+ -> gamma-Glutamyl-3-aminopropiononitrile + CO2 + H2O | cytosol | 2.3.2.2 | YEPA_RS17025 or YEPA_RS17375 | -
Alanyl Aminopeptidase (Cys-Gly) | L-cysteinylglycine + H2O -> L-cysteine + Glycine | cytosol | 3.4.11.1, 3.4.11.2, 3.4.11.23, 3.4.13.-, 3.4.13.18 | (YEPA_RS20940 or YEPA_RS18310 or YEPA_RS10090) or YEPA_RS08400 or YEPA_RS13105 or YEPA_RS04480 or YEPA_RS17185 or YEPA_RS02150 or WP_005163605.1 | -
Gamma-Glutamylcysteine Synthetase | ATP + L-cysteine + L-glutamate -> ADP + gamma-L-Glutamyl-L-cysteine + H+ + phosphate | cytosol | 6.3.2.2 | YEPA_RS17560 or WP_005165998.1 | -
Glutathione Synthetase | ATP + gamma-L-Glutamyl-L-cysteine + Glycine -> ADP + Reduced glutathione + H+ + phosphate | cytosol | 6.3.2.3 | YEPA_RS18110 | -
Glutathione: 15-HPETE oxidoreductase | 15(S)-HPETE(1-) + 2 Reduced glutathione <-> Oxidized glutathione + H2O + (15S)-15-Hydroxy-5,8,11-cis-13-trans-eicosatetraenoate | cytosol | - | YEPA_RS12705 or WP_005161550.1 | -
glutathione disulfide reductase | 2 Reduced glutathione + NADP+ <-> Oxidized glutathione + H+ + NADPH | cytosol | 1.8.1.7 | YEPA_RS06460 | -
Glutathione Peroxidase | 2 Reduced glutathione + Hydrogen peroxide -> Oxidized glutathione + 2 H2O | cytosol | 1.11.1.9 | (YEPA_RS12705 or WP_005161550.1) or (WP_005161550.1 or YEPA_RS12705) | -
Glutathione:poly(4-glutamyl-cysteinyl)glycine 4-glutamylcysteinyltransferase | (gamma-Glutamylcysteine)n-glycine + Reduced glutathione <-> [Glu(-Cys)]n+1-Gly + Glycine | cytosol | - | WP_005160592.1 or WP_005164997.1 | -
(5-L-Glutamyl)-L-Amino-Acid 5-Glutamyltransferase (Cyclizing) | gamma-L-Glutamyl-L-cysteine -> 5-oxoprolinate + L-cysteine | cytosol | 2.3.2.4 | WP_005156325.1 | -
Gamma-glutamyltransferase | L-cysteinylglycine + L-glutamate -> Reduced glutathione + H2O | cytosol | 2.3.2.2 | YEPA_RS17375 or YEPA_RS17025 | -
trypanothione:hydroperoxide oxidoreductase | N1,N8-Bis(glutathionyl)spermidine + Hydroperoxide <-> H2O + ROH + Trypanothione disulfide | cytosol | - | WP_005162091.1 or WP_005160596.1 | -